Microbial metabolism in diverse environments - Sporosarcina pasteurii (part 1 of 2)
KEGG pathway spae01120
Organism: Sporosarcina pasteurii (Prokaryotes > Bacteria > Bacilli > Sporosarcina)
Derived from the reference map by orthology, which does not show that the pathway is active here.
Only part of this genome's gene assignments is listed here.
Class: Pathway map

Catechol meta-cleavage, catechol => acetyl-CoA / 4-methylcatechol => propanoyl-CoA (module M00569, complete in this genome)
1) Catechol <=> 2-Hydroxymuconate semialdehyde. Catechol + Oxygen <=> 2-Hydroxymuconate semialdehyde (R00816, EC 1.13.11.2). Catalysed by catechol 2,3-dioxygenase: E2C16_04475; catechol 2,3-dioxygenase: E2C16_12445.
2) 2-Hydroxymuconate semialdehyde <=> 2-Hydroxymuconate. 2-Hydroxymuconate semialdehyde + NAD+ + H2O <=> 2-Hydroxymuconate + NADH + H+ (R02762, EC 1.2.1.85). Catalysed by aminomuconate-semialdehyde/2-hydroxymuconate-6-semialdehyde dehydrogenase: E2C16_04445, E2C16_12265.
3) 2-Hydroxymuconate <=> gamma-Oxalocrotonate (R03966, EC 5.3.2.6). Catalysed by 4-oxalocrotonate tautomerase: E2C16_04470, E2C16_06890, E2C16_11770, E2C16_12270.
4) gamma-Oxalocrotonate <=> 2-Hydroxy-2,4-pentadienoate. gamma-Oxalocrotonate <=> 2-Hydroxy-2,4-pentadienoate + CO2 (R02602, EC 4.1.1.77). Catalysed by 2-oxo-3-hexenedioate decarboxylase: E2C16_04465, E2C16_12275.
5) 2-Hydroxy-2,4-pentadienoate <=> 4-Hydroxy-2-oxopentanoate. 2-Hydroxy-2,4-pentadienoate + H2O <=> 4-Hydroxy-2-oxopentanoate (R02601, EC 4.2.1.80). Catalysed by 2-keto-4-pentenoate hydratase: E2C16_00160, E2C16_04450, E2C16_12290.
6) 4-Hydroxy-2-oxopentanoate <=> Pyruvate + Acetaldehyde. Acetaldehyde + Pyruvate <=> 4-Hydroxy-2-oxopentanoate (R00750, EC 4.1.3.39). Catalysed by 4-hydroxy 2-oxovalerate aldolase: dmpG (E2C16_04460), dmpG (E2C16_12280).
7) Acetaldehyde <=> Acetyl-CoA. Acetaldehyde + CoA + NAD+ <=> Acetyl-CoA + NADH + H+ (R00228, EC 1.2.1.10). Catalysed by acetaldehyde dehydrogenase (acetylating): E2C16_15630; acetaldehyde dehydrogenase: E2C16_04455, E2C16_12285.
8) New starting compound: 4-Methylcatechol <=> 2-Hydroxy-5-methyl-cis,cis-muconic semialdehyde. 4-Methylcatechol + Oxygen <=> 2-Hydroxy-5-methyl-cis,cis-muconic semialdehyde (R05295, EC 1.13.11.2). Catalysed by catechol 2,3-dioxygenase: E2C16_04475; catechol 2,3-dioxygenase: E2C16_12445.
9) 2-Hydroxy-5-methyl-cis,cis-muconic semialdehyde <=> 2-Hydroxy-5-methyl-cis,cis-muconate. 2-Hydroxy-5-methyl-cis,cis-muconic semialdehyde + NAD+ + H2O <=> 2-Hydroxy-5-methyl-cis,cis-muconate + NADH + H+ (R05353, EC 1.2.1.85). Catalysed by aminomuconate-semialdehyde/2-hydroxymuconate-6-semialdehyde dehydrogenase: E2C16_04445, E2C16_12265.
10) 2-Hydroxy-5-methyl-cis,cis-muconate <=> 2-Oxo-5-methyl-cis-muconate (R05389, EC 5.3.2.6). Catalysed by 4-oxalocrotonate tautomerase: E2C16_04470, E2C16_06890, E2C16_11770, E2C16_12270.
11) 2-Oxo-5-methyl-cis-muconate <=> 2-Hydroxy-cis-hex-2,4-dienoate. 2-Oxo-5-methyl-cis-muconate <=> 2-Hydroxy-cis-hex-2,4-dienoate + CO2 (R05374, EC 4.1.1.77). Catalysed by 2-oxo-3-hexenedioate decarboxylase: E2C16_04465, E2C16_12275.
12) 2-Hydroxy-cis-hex-2,4-dienoate <=> 4-Hydroxy-2-oxohexanoic acid. Reaction R05864.
13) 4-Hydroxy-2-oxohexanoic acid <=> Pyruvate + Propanal. Reaction R05298.
14) Propanal <=> Propanoyl-CoA. Reaction R09097.

Ectoine biosynthesis, aspartate => ectoine (module M00033, complete in this genome)
1) L-Aspartate <=> 4-Phospho-L-aspartate. ATP + L-Aspartate <=> ADP + 4-Phospho-L-aspartate (R00480, EC 2.7.2.4). Catalysed by aspartate kinase: E2C16_03115, E2C16_09195, E2C16_13275.
2) 4-Phospho-L-aspartate <=> L-Aspartate 4-semialdehyde. L-Aspartate 4-semialdehyde + Orthophosphate + NADP+ <=> 4-Phospho-L-aspartate + NADPH + H+ (R02291, EC 1.2.1.11). Catalysed by aspartate-semialdehyde dehydrogenase: E2C16_08365.
3) L-Aspartate 4-semialdehyde <=> L-2,4-Diaminobutanoate. L-Glutamate + L-Aspartate 4-semialdehyde <=> 2-Oxoglutarate + L-2,4-Diaminobutanoate (R06977, EC 2.6.1.76). Catalysed by diaminobutyrate-2-oxoglutarate transaminase: ectB (E2C16_04030).
4) L-2,4-Diaminobutanoate <=> N(gamma)-Acetyldiaminobutyrate. L-2,4-Diaminobutanoate + Acetyl-CoA <=> N(gamma)-Acetyldiaminobutyrate + CoA (R06978, EC 2.3.1.178). Catalysed by L-2,4-diaminobutyric acid acetyltransferase: ectA (E2C16_04025).
5) N(gamma)-Acetyldiaminobutyrate <=> Ectoine. N(gamma)-Acetyldiaminobutyrate <=> H2O + Ectoine (R06979, EC 4.2.1.108). Catalysed by L-ectoine synthase: E2C16_04035.

Pentose phosphate pathway, non-oxidative phase, fructose-6P => ribose-5P (module M00007, complete in this genome)
1) D-Fructose 6-phosphate + D-Glyceraldehyde 3-phosphate <=> D-Erythrose 4-phosphate + D-Xylulose 5-phosphate (R01067, EC 2.2.1.1). Catalysed by transketolase: tkt (E2C16_08190).
2) D-Erythrose 4-phosphate + D-Fructose 6-phosphate <=> Sedoheptulose 7-phosphate + D-Glyceraldehyde 3-phosphate. Sedoheptulose 7-phosphate + D-Glyceraldehyde 3-phosphate <=> D-Erythrose 4-phosphate + D-Fructose 6-phosphate (R08575, EC 2.2.1.2). Catalysed by transaldolase: fsa (E2C16_11620).
3) Sedoheptulose 7-phosphate + D-Glyceraldehyde 3-phosphate <=> D-Ribose 5-phosphate + D-Xylulose 5-phosphate (R01641, EC 2.2.1.1). Catalysed by transketolase: tkt.
4) D-Xylulose 5-phosphate <=> D-Ribulose 5-phosphate. D-Ribulose 5-phosphate <=> D-Xylulose 5-phosphate (R01529, EC 5.1.3.1). Catalysed by ribulose-phosphate 3-epimerase: E2C16_08845.
5) D-Ribulose 5-phosphate <=> D-Ribose 5-phosphate. D-Ribose 5-phosphate <=> D-Ribulose 5-phosphate (R01056, EC 5.3.1.6). Catalysed by ribose 5-phosphate isomerase B: E2C16_10800, rpiB (E2C16_11560).

Phosphate acetyltransferase-acetate kinase pathway, acetyl-CoA => acetate (module M00579, complete in this genome)
1) Acetyl-CoA <=> Acetyl phosphate. Acetyl-CoA + Orthophosphate <=> CoA + Acetyl phosphate (R00230, EC 2.3.1.8). Catalysed by phosphate acetyltransferase: pta (E2C16_11795).
2) Acetyl phosphate <=> Acetate. ATP + Acetate <=> ADP + Acetyl phosphate (R00315, EC 2.7.2.1). Catalysed by acetate kinase: E2C16_02695.

Reductive pentose phosphate cycle (Calvin cycle) (module M00165, partly present)
1) CO2 + D-Ribulose 1,5-bisphosphate <=> 3-Phospho-D-glycerate. Reaction R00024.
2) 3-Phospho-D-glycerate <=> 3-Phospho-D-glyceroyl phosphate. ATP + 3-Phospho-D-glycerate <=> ADP + 3-Phospho-D-glyceroyl phosphate (R01512, EC 2.7.2.3). Catalysed by phosphoglycerate kinase: E2C16_00930.
3) 3-Phospho-D-glyceroyl phosphate <=> D-Glyceraldehyde 3-phosphate. D-Glyceraldehyde 3-phosphate + Orthophosphate + NAD+ <=> 3-Phospho-D-glyceroyl phosphate + NADH + H+ (R01061, EC 1.2.1.12, 1.2.1.59). Catalysed by glyceraldehyde 3-phosphate dehydrogenase (phosphorylating): gap (E2C16_00925); glyceraldehyde-3-phosphate dehydrogenase (NAD(P)+) (phosphorylating): E2C16_02830. Alternatively: D-Glyceraldehyde 3-phosphate + Orthophosphate + NADP+ <=> 3-Phospho-D-glyceroyl phosphate + NADPH + H+ (R01063, EC 1.2.1.59). Catalysed by glyceraldehyde-3-phosphate dehydrogenase (NAD(P)+) (phosphorylating): E2C16_02830.
4) D-Glyceraldehyde 3-phosphate <=> Glycerone phosphate (R01015, EC 5.3.1.1). Catalysed by triosephosphate isomerase (TIM): E2C16_00935.
5) D-Glyceraldehyde 3-phosphate + Glycerone phosphate <=> D-Fructose 1,6-bisphosphate. D-Fructose 1,6-bisphosphate <=> Glycerone phosphate + D-Glyceraldehyde 3-phosphate (R01068, EC 4.1.2.13). Catalysed by fructose-bisphosphate aldolase, class II: E2C16_11625.
6) D-Fructose 1,6-bisphosphate <=> D-Fructose 6-phosphate. D-Fructose 1,6-bisphosphate + H2O <=> D-Fructose 6-phosphate + Orthophosphate (R00762, EC 3.1.3.11). Catalysed by fructose-1,6-bisphosphatase II: glpX (E2C16_10785), glpX (E2C16_11610).
7) D-Fructose 6-phosphate + D-Glyceraldehyde 3-phosphate <=> D-Erythrose 4-phosphate + D-Xylulose 5-phosphate. Reaction R01067 (tkt), as in step 1 of module M00007.
8) D-Erythrose 4-phosphate + Glycerone phosphate <=> Sedoheptulose 1,7-bisphosphate. Sedoheptulose 1,7-bisphosphate <=> Glycerone phosphate + D-Erythrose 4-phosphate (R01829, EC 4.1.2.13). Catalysed by fructose-bisphosphate aldolase, class II: E2C16_11625.
9) From the product of step 7: D-Erythrose 4-phosphate + D-Fructose 6-phosphate <=> Sedoheptulose 7-phosphate + D-Glyceraldehyde 3-phosphate. Reaction R08575 (fsa), as in step 2 of module M00007.
10) From the product of step 8: Sedoheptulose 1,7-bisphosphate <=> Sedoheptulose 7-phosphate. Reaction R01845.
11) Sedoheptulose 7-phosphate + D-Glyceraldehyde 3-phosphate <=> D-Ribose 5-phosphate + D-Xylulose 5-phosphate. Reaction R01641 (tkt), as in step 3 of module M00007.
12) D-Ribose 5-phosphate <=> D-Ribulose 5-phosphate. Reaction R01056 (E2C16_10800, rpiB), as in step 5 of module M00007.
13) From the product of step 11: D-Xylulose 5-phosphate <=> D-Ribulose 5-phosphate. Reaction R01529 (E2C16_08845), as in step 4 of module M00007.
14) D-Ribulose 5-phosphate <=> D-Ribulose 1,5-bisphosphate. Reaction R01523.

Pentose phosphate pathway (Pentose phosphate cycle) (module M00004, partly present)
1) beta-D-Glucose 6-phosphate <=> D-Glucono-1,5-lactone 6-phosphate. beta-D-Glucose 6-phosphate + NADP+ <=> D-Glucono-1,5-lactone 6-phosphate + NADPH + H+ (R02736, EC 1.1.1.363, 1.1.1.49). Catalysed by glucose-6-phosphate 1-dehydrogenase: E2C16_12595. Alternatively: beta-D-Glucose 6-phosphate + NAD+ <=> D-Glucono-1,5-lactone 6-phosphate + NADH + H+ (R10907, EC 1.1.1.363). Catalysed by glucose-6-phosphate 1-dehydrogenase: E2C16_12595.
2) D-Glucono-1,5-lactone 6-phosphate <=> 6-Phospho-D-gluconate. Reaction R02035.
3) 6-Phospho-D-gluconate <=> D-Ribulose 5-phosphate. 6-Phospho-D-gluconate + NADP+ <=> D-Ribulose 5-phosphate + CO2 + NADPH + H+ (R01528, EC 1.1.1.44). Catalysed by 6-phosphogluconate dehydrogenase: gndA (E2C16_10360). Alternatively: 6-Phospho-D-gluconate + NAD+ <=> D-Ribulose 5-phosphate + CO2 + NADH + H+ (R10221, EC 1.1.1.343). Catalysed by 6-phosphogluconate dehydrogenase: gndA.
4) D-Ribulose 5-phosphate <=> D-Xylulose 5-phosphate. Reaction R01529 (E2C16_08845), as in step 4 of module M00007.
5) From the product of step 3: D-Ribulose 5-phosphate <=> D-Ribose 5-phosphate. Reaction R01056 (E2C16_10800, rpiB), as in step 5 of module M00007.
6) D-Ribose 5-phosphate + D-Xylulose 5-phosphate <=> Sedoheptulose 7-phosphate + D-Glyceraldehyde 3-phosphate. Reaction R01641 (tkt), as in step 3 of module M00007.
7) Sedoheptulose 7-phosphate + D-Glyceraldehyde 3-phosphate <=> D-Erythrose 4-phosphate + D-Fructose 6-phosphate. Reaction R08575 (fsa), as in step 2 of module M00007.
8) D-Erythrose 4-phosphate + D-Xylulose 5-phosphate <=> D-Fructose 6-phosphate + D-Glyceraldehyde 3-phosphate. Reaction R01067 (tkt), as in step 1 of module M00007.
9) D-Fructose 6-phosphate <=> alpha-D-Glucose 6-phosphate. alpha-D-Glucose 6-phosphate <=> D-Fructose 6-phosphate (R13199, EC 5.3.1.9). Catalysed by glucose-6-phosphate isomerase: E2C16_10250.
10) alpha-D-Glucose 6-phosphate <=> beta-D-Glucose 6-phosphate (R02739, EC 5.3.1.9). Catalysed by glucose-6-phosphate isomerase: E2C16_10250.

Reductive citrate cycle (Arnon-Buchanan cycle) (module M00173, partly present)
1) Acetyl-CoA <=> Pyruvate. Reaction R01196 or R10866.
2) Pyruvate <=> Phosphoenolpyruvate. Reaction R00199 or R00206.
3) Phosphoenolpyruvate <=> Oxaloacetate. Reaction R00345.
  Alternative to steps 2-3: Pyruvate <=> Oxaloacetate. ATP + Pyruvate + HCO3- <=> ADP + Orthophosphate + Oxaloacetate (R00344, EC 6.4.1.1). Catalysed by pyruvate carboxylase: pyc (E2C16_09250).
4) Oxaloacetate <=> (S)-Malate. (S)-Malate + NAD+ <=> Oxaloacetate + NADH + H+ (R00342, EC 1.1.1.37). Catalysed by malate dehydrogenase: mdh (E2C16_02785).
5) (S)-Malate <=> Fumarate. (S)-Malate <=> Fumarate + H2O (R01082, EC 4.2.1.2). Catalysed by fumarate hydratase, class II: fumC (E2C16_14720).
6) Fumarate <=> Succinate. Quinone + Succinate <=> Hydroquinone + Fumarate (R02164, EC 1.3.5.1). Catalysed by succinate dehydrogenase flavoprotein subunit: sdhA (E2C16_03130); succinate dehydrogenase iron-sulfur subunit: sdhB (E2C16_03135); succinate dehydrogenase cytochrome b subunit: E2C16_03125.
7) Succinate <=> Succinyl-CoA. ATP + Succinate + CoA <=> ADP + Orthophosphate + Succinyl-CoA (R00405, EC 6.2.1.5). Catalysed by succinyl-CoA synthetase alpha subunit: sucD (E2C16_08695); succinyl-CoA synthetase beta subunit: sucC (E2C16_08700).
8) Succinyl-CoA <=> 2-Oxoglutarate. Reaction R01197.
9) 2-Oxoglutarate <=> Isocitrate. Isocitrate + NADP+ <=> 2-Oxoglutarate + CO2 + NADPH + H+ (R00267, EC 1.1.1.42). Catalysed by isocitrate dehydrogenase: E2C16_02780.
10) Isocitrate <=> cis-Aconitate. Isocitrate <=> cis-Aconitate + H2O (R01900, EC 4.2.1.3). Catalysed by aconitate hydratase: acnA (E2C16_05735), acnA (E2C16_11020).
11) cis-Aconitate <=> Citrate. Citrate <=> cis-Aconitate + H2O (R01325, EC 4.2.1.3). Catalysed by aconitate hydratase: acnA.
12) Citrate <=> (3S)-Citryl-CoA. Reaction R01322.
13) (3S)-Citryl-CoA <=> Oxaloacetate + Acetyl-CoA. Reaction R00354.

Methylcitrate cycle (module M00982, partly present)
1) Oxaloacetate + Propanoyl-CoA <=> 2-Methylcitrate. 2-Methylcitrate + CoA <=> Propanoyl-CoA + Oxaloacetate + H2O (R00931, EC 2.3.3.5). Catalysed by 2-methylcitrate synthase: citZ (E2C16_02775).
2) 2-Methylcitrate <=> 2-Methyl-trans-aconitate. Reaction R11263.
3) 2-Methyl-trans-aconitate <=> (Z)-But-2-ene-1,2,3-tricarboxylate (R11264, EC 5.3.3.-). Catalysed by 2-methylaconitate isomerase: E2C16_11025.
4) (Z)-But-2-ene-1,2,3-tricarboxylate <=> (2S,3R)-3-Hydroxybutane-1,2,3-tricarboxylate. (2S,3R)-3-Hydroxybutane-1,2,3-tricarboxylate <=> (Z)-But-2-ene-1,2,3-tricarboxylate + H2O (R04425, EC 4.2.1.99). Catalysed by aconitate hydratase A / 2-methylisocitrate dehydratase: acnA.
5) (2S,3R)-3-Hydroxybutane-1,2,3-tricarboxylate <=> Succinate. (2S,3R)-3-Hydroxybutane-1,2,3-tricarboxylate <=> Pyruvate + Succinate (R00409, EC 4.1.3.30). Catalysed by isocitrate/methylisocitrate lyase: aceA (E2C16_05090); methylisocitrate lyase: prpB (E2C16_10980).
6) Succinate <=> Fumarate. Reaction R02164 (sdhA, sdhB, E2C16_03125), as in step 6 of module M00173.
7) Fumarate <=> (S)-Malate. Reaction R01082 (fumC), as in step 5 of module M00173.
8) (S)-Malate <=> Oxaloacetate. Reaction R00342 (mdh), as in step 4 of module M00173. Alternatively: (S)-Malate + Quinone <=> Oxaloacetate + Hydroquinone (R00361, EC 1.1.5.4). Catalysed by malate dehydrogenase (quinone): E2C16_00200.

Further reactions
  Acetyl-CoA <=> Malonyl-CoA. ATP + Acetyl-CoA + HCO3- <=> ADP + Orthophosphate + Malonyl-CoA (R00742, EC 6.4.1.2). Catalysed by acetyl-CoA carboxylase, biotin carboxylase subunit: accC (E2C16_06015), E2C16_09115; acetyl-CoA carboxylase carboxyl transferase subunit alpha: accA (E2C16_02750); acetyl-CoA carboxylase carboxyl transferase subunit beta: E2C16_02745; acetyl-CoA carboxylase biotin carboxyl carrier protein: accB (E2C16_06020), E2C16_07940, E2C16_09110.
  Propanoyl-CoA <=> (S)-Methylmalonyl-CoA. ATP + Propanoyl-CoA + HCO3- <=> ADP + Orthophosphate + (S)-Methylmalonyl-CoA (R01859, EC 6.4.1.3). Catalysed by propionyl-CoA carboxylase beta subunit: E2C16_05865.
  (S)-Methylmalonyl-CoA <=> (R)-Methylmalonyl-CoA. (R)-Methylmalonyl-CoA <=> (S)-Methylmalonyl-CoA (R02765, EC 5.1.99.1). Catalysed by methylmalonyl-CoA/ethylmalonyl-CoA epimerase: mce (E2C16_05870).
  (R)-Methylmalonyl-CoA <=> Succinyl-CoA (R00833, EC 5.4.99.2). Catalysed by methylmalonyl-CoA mutase: scpA (E2C16_05900), E2C16_05905.
  Crotonoyl-CoA <=> (S)-3-Hydroxybutanoyl-CoA. (S)-3-Hydroxybutanoyl-CoA <=> Crotonoyl-CoA + H2O (R03026, EC 4.2.1.17). Catalysed by enoyl-CoA hydratase: E2C16_03090.
  (S)-3-Hydroxybutanoyl-CoA <=> Acetoacetyl-CoA. (S)-3-Hydroxybutanoyl-CoA + NAD+ <=> Acetoacetyl-CoA + NADH + H+ (R01975, EC 1.1.1.35). Catalysed by 3-hydroxyacyl-CoA dehydrogenase: E2C16_01160.
  Acetoacetyl-CoA <=> Acetyl-CoA. 2 Acetyl-CoA <=> CoA + Acetoacetyl-CoA (R00238, EC 2.3.1.16, 2.3.1.9). Catalysed by acetyl-CoA C-acetyltransferase: E2C16_03555, E2C16_03570, E2C16_08165, E2C16_11675, E2C16_15555; acetyl-CoA acyltransferase: E2C16_01165, E2C16_02340.
  Acetoacetyl-CoA <=> (R)-3-Hydroxybutanoyl-CoA. (R)-3-Hydroxybutanoyl-CoA + NADP+ <=> Acetoacetyl-CoA + NADPH + H+ (R01977, EC 1.1.1.36). Catalysed by acetoacetyl-CoA reductase: fabG (E2C16_04280).
  (R)-3-Hydroxybutanoyl-CoA <=> Crotonoyl-CoA. (R)-3-Hydroxybutanoyl-CoA <=> Crotonoyl-CoA + H2O (R03027, EC 4.2.1.55). Catalysed by 3-hydroxybutyryl-CoA dehydratase: E2C16_02790, E2C16_15565.
  (2S)-Ethylmalonyl-CoA <=> (2R)-Ethylmalonyl-CoA (R09979, EC 5.1.99.1). Catalysed by methylmalonyl-CoA/ethylmalonyl-CoA epimerase: mce.
  Oxaloacetate + Acetyl-CoA <=> Citrate. Citrate + CoA <=> Acetyl-CoA + H2O + Oxaloacetate (R00351, EC 2.3.3.1, 2.3.3.5). Catalysed by citrate synthase: citZ.
  Isocitrate <=> Oxalosuccinate. Isocitrate + NADP+ <=> Oxalosuccinate + NADPH + H+ (R01899, EC 1.1.1.42). Catalysed by isocitrate dehydrogenase: E2C16_02780.
  Oxalosuccinate <=> 2-Oxoglutarate. Oxalosuccinate <=> 2-Oxoglutarate + CO2 (R00268, EC 1.1.1.42). Catalysed by isocitrate dehydrogenase: E2C16_02780.
  2-Oxoglutarate <=> L-Glutamate. L-Glutamate + NADP+ + H2O <=> 2-Oxoglutarate + Ammonia + NADPH + H+ (R00248, EC 1.4.1.4). Catalysed by glutamate dehydrogenase (NADP+): E2C16_02050.
  5-Oxopentanoate <=> Glutarate. 5-Oxopentanoate + NAD+ + H2O <=> Glutarate + NADH + H+ (R02401, EC 1.2.1.20). Catalysed by succinate-semialdehyde dehydrogenase / glutarate-semialdehyde dehydrogenase: E2C16_04185.
  Glutarate + 2-Oxoglutarate <=> (S)-2-Hydroxyglutarate + Succinate. Glutarate + 2-Oxoglutarate + Oxygen <=> (S)-2-Hydroxyglutarate + Succinate + CO2 (R12216, EC 1.14.11.64). Catalysed by glutarate dioxygenase: csiD (E2C16_04230).
  (S)-2-Hydroxyglutarate <=> 2-Oxoglutarate. (S)-2-Hydroxyglutarate + Quinone <=> 2-Oxoglutarate + Hydroquinone (R12217, EC 1.1.5.13). Catalysed by (S)-2-hydroxyglutarate dehydrogenase: lhgO (E2C16_04220).
  Glycine <=> L-Serine. 5,10-Methylenetetrahydrofolate + Glycine + H2O <=> Tetrahydrofolate + L-Serine (R00945, EC 2.1.2.1). Catalysed by glycine hydroxymethyltransferase: E2C16_11550.
  Hydroxypyruvate <=> D-Glycerate. D-Glycerate + NAD+ <=> Hydroxypyruvate + NADH + H+ (R01388, EC 1.1.1.81). Catalysed by glyoxylate/hydroxypyruvate/2-ketogluconate reductase: E2C16_00295.
  D-Glycerate <=> 2-Phospho-D-glycerate. D-Glycerate + ATP <=> 2-Phospho-D-glycerate + ADP (R08572, EC 2.7.1.165). Catalysed by glycerate 2-kinase: E2C16_10885, E2C16_12715.
  2-Phospho-D-glycerate <=> Phosphoenolpyruvate. 2-Phospho-D-glycerate <=> Phosphoenolpyruvate + H2O (R00658, EC 4.2.1.11). Catalysed by enolase 1/2/3: E2C16_00945.
  4-Methylbenzyl alcohol <=> p-Tolualdehyde. 4-Methylbenzyl alcohol + NAD+ <=> p-Tolualdehyde + NADH + H+ (R05282, EC 1.1.1.90). Catalysed by aryl-alcohol dehydrogenase: E2C16_10850.
  2-Methylbenzyl alcohol <=> 2-Methylbenzaldehyde. 2-Methylbenzyl alcohol + NAD+ <=> 2-Methylbenzaldehyde + NADH + H+ (R05348, EC 1.1.1.90). Catalysed by aryl-alcohol dehydrogenase: E2C16_10850.
  3-Methylbenzyl alcohol <=> 3-Methylbenzaldehyde. 3-Methylbenzyl alcohol + NAD+ <=> 3-Methylbenzaldehyde + NADH + H+ (R05347, EC 1.1.1.90). Catalysed by aryl-alcohol dehydrogenase: E2C16_10850.
  2-(1,2-Epoxy-1,2-dihydrophenyl)acetyl-CoA <=> 2-Oxepin-2(3H)-ylideneacetyl-CoA (R09837, EC 5.3.3.18). Catalysed by 2-(1,2-epoxy-1,2-dihydrophenyl)acetyl-CoA isomerase: E2C16_00745.
  3-Oxo-5,6-dehydrosuberyl-CoA <=> 5-Carboxy-2-pentenoyl-CoA. 3-Oxo-5,6-dehydrosuberyl-CoA + CoA <=> 5-Carboxy-2-pentenoyl-CoA + Acetyl-CoA (R09839, EC 2.3.1.223). Catalysed by 2-(1,2-epoxy-1,2-dihydrophenyl)acetyl-CoA isomerase: E2C16_00745.
  (3S)-3-Hydroxyadipyl-CoA <=> 3-Oxoadipyl-CoA. (3S)-3-Hydroxyadipyl-CoA + NAD+ <=> 3-Oxoadipyl-CoA + NADH + H+ (R06941, EC 1.1.1.157). Catalysed by 3-hydroxybutyryl-CoA dehydrogenase: E2C16_04415, E2C16_11670.
  3-Oxoadipyl-CoA <=> Succinyl-CoA. Succinyl-CoA + Acetyl-CoA <=> CoA + 3-Oxoadipyl-CoA (R00829, EC 2.3.1.16). Catalysed by acetyl-CoA acyltransferase: E2C16_01165, E2C16_02340.
  Acetate <=> Acetyl-CoA. ATP + Acetate + CoA <=> AMP + Diphosphate + Acetyl-CoA (R00235, EC 6.2.1.1). Catalysed by acetyl-CoA synthetase: acsA (E2C16_02595), E2C16_02660, acsA (E2C16_12165).
  Formate + Tetrahydrofolate <=> 10-Formyltetrahydrofolate. Tetrahydrofolate + Formate + ATP <=> ADP + Orthophosphate + 10-Formyltetrahydrofolate (R00943, EC 6.3.4.3). Catalysed by formate--tetrahydrofolate ligase: E2C16_02910.
  10-Formyltetrahydrofolate <=> 5,10-Methenyltetrahydrofolate. 5,10-Methenyltetrahydrofolate + H2O <=> 10-Formyltetrahydrofolate + H+ (R01655, EC 3.5.4.9). Catalysed by methylenetetrahydrofolate dehydrogenase (NADP+) / methenyltetrahydrofolate cyclohydrolase: folD (E2C16_06000).
  5,10-Methenyltetrahydrofolate <=> 5,10-Methylenetetrahydrofolate. 5,10-Methylenetetrahydrofolate + NADP+ <=> 5,10-Methenyltetrahydrofolate + NADPH (R01220, EC 1.5.1.5). Catalysed by methylenetetrahydrofolate dehydrogenase (NADP+) / methenyltetrahydrofolate cyclohydrolase: folD.
